ZS_bin_18_pep (JianfengLiu1/Biohydrogen_GEMs_iMeta): PEP-dependent transporter
Organism: an organism or community that the file does not name
3 reactions and 2 genes.
The model file names no subsystems; reactions are grouped by the subsystem or pathway that their identifiers have in BiGG, VMH, KEGG or MetaCyc, so a group may be only a fragment of its pathway.

1. CELLBpts_2
   Cellobiose [extracellular space] + 2 H+ [cytosol] + Phosphoenolpyruvate [cytosol] => Cellobiose 6 phosphate C12H21O14P [cytosol] + Pyruvate [cytosol]
   Genes: ZS_bin_18_GM000253

2. D-sorbitol transport via PEP:Pyr PTS (SBTpts)
   Phosphoenolpyruvate [cytosol] + D-Sorbitol [extracellular space] => Pyruvate [cytosol] + D-Sorbitol 6-phosphate [cytosol]
   Genes: ZS_bin_18_GM000327

3. UACCpts
   H2O [cytosol] + Phosphoenolpyruvate [cytosol] + UDP-N-acetyl-3-O-(1-carboxyvinyl)-D-glucosamine [extracellular space] => 3 H+ [cytosol] + Phosphate [cytosol] + Pyruvate [cytosol] + UDP-N-acetyl-3-O-(1-carboxyvinyl)-D-glucosamine [cytosol]